KBase model GCF_000212415.1, a genome-scale metabolic model of Treponema brennaborense DSM 12168: subsystems with one or two reactions
The model file names no subsystems; reactions are grouped by the subsystem or pathway that their identifiers have in BiGG, VMH, KEGG or MetaCyc, so a group may be only a fragment of its pathway.

S-adenosyl-L-methionine cycle I
1. S-ribosylhomocysteine lyase, EC 4.4.1.21
   S-Ribosylhomocysteine -> Homocysteine + 4-5-dihydroxy-2-3-pentanedione  (cytosol)
   Genes: TREBR_RS12215

(aminomethyl)phosphonate degradation
1. diphosphate phosphohydrolase, EC 3.6.1.1
   H2O + PPi -> 2 Phosphate + H+  (cytosol)
   Genes: TREBR_RS02870 or TREBR_RS05800

Cysteine Metabolism
1. O3-acetyl-L-serine:thiosulfate 2-amino-2-carboxyethyltransferase (reducing, L-cysteine-forming), EC 2.5.1.47, 2.5.1.49
   H2S2O3 + O-Acetyl-L-serine + trdrd -> Acetate + H+ + Sulfite + L-Cysteine + trdox  (cytosol)
   Genes: TREBR_RS02575

Taurine and hypotaurine metabolism
1. ATP:acetate phosphotransferase, EC 2.7.2.1, 2.7.2.15
   ATP + Acetate <-> ADP + Acetylphosphate  (cytosol)
   Genes: TREBR_RS10740
2. acetyl-CoA:phosphate acetyltransferase, EC 2.3.1.8
   Phosphate + Acetyl-CoA <-> CoA + Acetylphosphate  (cytosol)
   Genes: TREBR_RS09005

Transport, Vacuolar
1. H2Ot5
   H2O [cytosol] -> H2O [extracellular space]
2. GLUt2
   L-Glutamate [extracellular space] + H+ [extracellular space] <-> L-Glutamate [cytosol] + H+ [cytosol]
   Genes: TREBR_RS00675

Purine and Pyrimidine Biosynthesis
1. dihydroorotic acid (menaquinone-8), EC 1.3.3.1
   S-Dihydroorotate + Menaquinone 8 -> Orotate + Menaquinol 8  (cytosol)
   Genes: TREBR_RS11995 and TREBR_RS13410

Teichoic acid biosynthesis
1. trans-hexaprenyltranstransferase, EC 2.5.1.-, 2.5.1.30
   Isopentenyldiphosphate + all-trans-Hexaprenyl diphosphate -> PPi + H+ + all-trans-Heptaprenyl diphosphate  (cytosol)
   Genes: TREBR_RS12350

Carbon fixation in photosynthetic organisms
1. Sedoheptulose 1,7-bisphosphate D-glyceraldehyde-3-phosphate-lyase, EC 4.1.2.-, 4.1.2.13
   Sedoheptulose 1,7-bisphosphate <-> Glycerone-phosphate + D-Erythrose4-phosphate  (cytosol)
   Genes: TREBR_RS04815
2. D-Fructose 6-phosphate:D-glyceraldehyde-3-phosphate glycolaldehyde transferase, EC 2.2.1.1
   D-fructose-6-phosphate + Glyceraldehyde3-phosphate <-> D-Xylulose5-phosphate + D-Erythrose4-phosphate  (cytosol)
   Genes: TREBR_RS11660

Peptidoglycan Metabolism
1. Undecaprenyl-diphospho-N-acetylmuramoyl-(N-acetylglucosamine)-, EC 6.3.1.2
   ATP + NH3 + Undecaprenyl-diphospho-N-acetylmuramoyl-(N-acetylglucosamine)-L-alanyl-D-glutamyl-L-lysyl-D-alanyl-D-alanine -> ADP + Phosphate + H+ + Undecaprenyl-diphospho-N-acetylmuramoyl-(N-acetylglucosamine)-L-alanyl-D-glutaminyl-L-lysyl-D-alanyl-D-alanine  (cytosol)
   Genes: TREBR_RS03520

superpathway of chorismate metabolism
1. GTP 7,8-8,9-dihydrolase, EC 3.5.4.16
   H2O + GTP -> Formate + H+ + 7,8-Dihydroneopterin 3'-triphosphate  (cytosol)
   Genes: TREBR_RS03200
2. 1,4-dihydroxy-2-naphthoate octaprenyltransferase, EC 2.5.1.74
   1-4-Dihydroxy-2-naphthoate + Farnesylfarnesylgeraniol -> CO2 + PPi + 2-Demethylmenaquinol 8  (cytosol)

choline-O-sulfate degradation
1. Choline sulfate sulfohydrolase, EC 3.1.6.6
   H2O + Choline sulfate -> Sulfate + H+ + Choline  (cytosol)
   Genes: TREBR_RS12155

Lysine degradation
1. 6-Amino-2-oxohexanoate cyclation
   2-Oxo-6-aminocaproate -> H2O + H+ + delta1-Piperideine-2-carboxylate  (cytosol)
2. L-Lysine 2,3-aminomutase, EC 5.4.3.2
   L-Lysine <-> L-beta-Lysine  (cytosol)
   Genes: TREBR_RS06555

Citric Acid Cycle
1. fumarate reductase, EC 1.3.99.1
   Fumarate + Menaquinol 8 <-> Succinate + Menaquinone 8  (cytosol)
   Genes: TREBR_RS08040 or TREBR_RS02345 or TREBR_RS08040
2. fumarate reductase, EC 1.3.99.1
   Fumarate + 2-Demethylmenaquinol 8 <-> Succinate + 2-Demethylmenaquinone 8  (cytosol)
   Genes: TREBR_RS08040 or TREBR_RS02345 or TREBR_RS08040

rubber biosynthesis
1. Farnesyl diphosphate:Isopentenyl diphosphate farnesyl cistransferase, EC 2.5.1.-
   Isopentenyldiphosphate + Farnesyldiphosphate -> PPi + H+ + trans,trans,cis-Geranylgeranyl diphosphate  (cytosol)
   Genes: TREBR_RS07300

Glutathione metabolism
1. L-cysteinylglycine dipeptidase, EC 3.4.11.1, 3.4.11.2, 3.4.11.23
   H2O + Cys-Gly <-> Glycine + L-Cysteine  (cytosol)
   Genes: TREBR_RS08705 or TREBR_RS07920
2. glutathione gamma-glutamylaminopeptidase, EC 2.3.2.2, 3.4.19.13
   L-Glutamate + Cys-Gly -> H2O + GSH  (cytosol)

Carbohydrates and related molecules
1. 6-phospho-beta-glucosidase
   H2O + Salicin-6P -> D-glucose-6-phosphate + Saligenin  (cytosol)
   Genes: TREBR_RS01175

D-Alanine metabolism
1. alanine racemase, EC 5.1.1.1
   L-Alanine <-> D-Alanine  (cytosol)
   Genes: TREBR_RS06905
2. D-AlanineD-Alanine ligase (ADP-forming), EC 6.3.2.4
   ATP + 2 D-Alanine -> ADP + Phosphate + H+ + Ala-Ala  (cytosol)

Butanoate metabolism
1. Acetoacetate:CoA ligase (AMP-forming), EC 6.2.1.16
   ATP + CoA + Acetoacetate -> PPi + AMP + H+ + Acetoacetyl-CoA  (cytosol)
   Genes: TREBR_RS01615 and TREBR_RS11525 and TREBR_RS04965 and TREBR_RS12010

ophiobolin F biosynthesis
1. geranylgeranyl-diphosphate:isopentenyl-diphosphate transtransferase, EC 2.5.1.81
   Isopentenyldiphosphate + Geranylgeranyl diphosphate -> PPi + H+ + pendp  (cytosol)
   Genes: TREBR_RS12350

Phenylalanine metabolism
1. 4-hydroxy-2-oxopentanoate pyruvate-lyase (acetaldehyde-forming), EC 4.1.3.39
   Pyruvate + Acetaldehyde <-> 4-Hydroxy-2-oxovalerate  (cytosol)
   Genes: TREBR_RS04130
2. L-Phenylalanine:2-oxoglutarate aminotransferase, EC 2.6.1.1, 2.6.1.5, 2.6.1.57
   2-Oxoglutarate + L-Phenylalanine <-> L-Glutamate + Phenylpyruvate  (cytosol)
   Genes: TREBR_RS07780 or (TREBR_RS08430 and TREBR_RS03405)

enterobacterial common antigen biosynthesis
1. UDP-N-acetyl-D-glucosamine:undecaprenyl-phosphate N-acetyl-D-glucosamine phosphotransferase, EC 2.7.8.33
   UDP-N-acetylglucosamine + Undecaprenylphosphate <-> UMP + Undecaprenyl diphospho N-acetyl-glucosamine  (cytosol)
   Genes: TREBR_RS04980

aerobic respiration I (cytochrome c)
1. fumarate reductase complex (i.e. FRD, involved in anaerobic respiration, repressed in aerobic respiration), EC 1.3.5.1, 1.3.99.1
   Succinate + Ubiquinone-8 <-> Fumarate + Ubiquinol-8  (cytosol)
   Genes: TREBR_RS08040 or TREBR_RS02345 or TREBR_RS08040

Quinone Biosynthesis
1. PPTT, EC 2.5.1.-, 2.5.1.33
   Isopentenyldiphosphate + pendp -> PPi + H+ + all-trans-Hexaprenyl diphosphate  (cytosol)
   Genes: TREBR_RS12350

Phosphonate and phosphinate metabolism
1. (2-Aminoethyl)phosphonate:pyruvate aminotransferase, EC 2.6.1.37
   Pyruvate + Ciliatine <-> L-Alanine + Phosphonoacetaldehyde  (cytosol)
   Genes: TREBR_RS01365

long-chain fatty acid activation
1. acyl-coenzyme A ligase, EC 6.2.1.3
   ATP + CoA + ocdca -> PPi + AMP + H+ + strcoa  (cytosol)
   Genes: TREBR_RS01615 and TREBR_RS11525 and TREBR_RS04965 and TREBR_RS12010
2. acyl-coenzyme A ligase, EC 6.2.1.3
   ATP + CoA + Myristic acid -> PPi + AMP + H+ + Myristoyl-CoA  (cytosol)
   Genes: TREBR_RS01615 and TREBR_RS11525 and TREBR_RS04965 and TREBR_RS12010

Carbon fixation pathways in prokaryotes
1. Succinate:(acceptor) oxidoreductase, EC 1.3.99.1
   Fumarate + FADH2 -> FAD + Succinate + H+  (cytosol)
   Genes: TREBR_RS08040 or TREBR_RS02345

Channel-type facilitator
1. potassium transport out via proton antiport, EC 2.A.37.-.-
   H+ [extracellular space] + K+ [cytosol] <-> H+ [cytosol] + K+ [extracellular space]
   Genes: TREBR_RS07210 or TREBR_RS12515 or TREBR_RS07205

Nucleotide Metabolism
1. adenylate kinase (Inorganic triphosphate)
   AMP + Triphosphate <-> ADP + PPi  (cytosol)
   Genes: TREBR_RS03715

Aminobenzoate degradation
1. 4-Nitrophenyl phosphate phosphohydrolase, EC 3.1.3.1, 3.1.3.2, 3.1.3.41
   H2O + 4-Nitrophenyl phosphate -> Phosphate + PNP  (cytosol)
   Genes: TREBR_RS10950

superpathway of histidine, purine, and pyrimidine biosynthesis
1. (S)-dihydroorotate:quinone oxidoreductase, EC 1.3.3.1, 1.3.5.2
   S-Dihydroorotate + Ubiquinone-8 -> Orotate + Ubiquinol-8  (cytosol)
   Genes: TREBR_RS11995 and TREBR_RS13410

sedoheptulose bisphosphate bypass
1. ATP:Sedoheptulose 7-phosphate 1-phosphotransferase, EC 2.7.1.11
   ATP + Sedoheptulose7-phosphate <-> ADP + H+ + Sedoheptulose 1,7-bisphosphate  (cytosol)
   Genes: TREBR_RS12325 and TREBR_RS12965

Fatty acid activation
1. fatty-acid--CoA ligase (octadecenoate)
   ATP + CoA + octadecenoate <-> PPi + AMP + Octadecenoyl-CoA  (cytosol)
   Genes: TREBR_RS01615 and TREBR_RS11525 and TREBR_RS04965 and TREBR_RS12010

Threonine and Lysine Metabolism
1. diaminopimelate dehydrogenase
   NADPH + NH3 + 2 H+ + tetrahydrodipicolinate -> NADP + meso-2,6-Diaminopimelate  (cytosol)

L-leucine degradation I
1. 4-methyl-2-oxopentanoate:NAD+ oxidoreductase (CoA-mehtylpropanoylating), EC 1.2.1.25
   NAD + CoA + 4MOP -> NADH + CO2 + Isovaleryl-CoA  (cytosol)

Fatty Acid Degradation
1. Fatty acid oxidation (double bond on odd num. carbon), peroxisomal
   8 NADH + 9 Acetyl-CoA + 7 H2O2 + 9 H+ -> 8 H2O + 8 NAD + 7 O2 + 8 CoA + Octadecenoyl-CoA  (cytosol)
2. Fatty acid oxidation (double bond on odd num. carbon), peroxisomal
   6 NADH + 7 Acetyl-CoA + 5 H2O2 + 7 H+ -> 6 H2O + 6 NAD + 5 O2 + 6 CoA + Tetradecenoyl-CoA  (cytosol)

L-lysine biosynthesis I
1. L-Aspartate-4-semialdehyde hydro-lyase (adding pyruvate and cyclizing), EC 4.2.1.52
   Pyruvate + L-Aspartate4-semialdehyde -> 2 H2O + H+ + Dihydrodipicolinate  (cytosol)

Lipid A-core biosynthesis (E. coli K-12)
1. heptosyltransferase I (LPS core synthesis), EC 2.4.-.-
   3 H+ + kdo2-lipid a + ADP-L-glycero-D-manno-heptose -> ADP + heptosyl-kdo2-lipidA  (cytosol)
2. heptosyltransferase II (LPS core synthesis), EC 2.-.-.-
   ADP-L-glycero-D-manno-heptose + heptosyl-kdo2-lipidA -> ADP + heptosyl-heptosyl-kdo2-lipidA  (cytosol)

Valine, leucine, and isoleucine metabolism
1. 3-isopropylmalate dehydrogenase
   NAD + 2-Isopropylmalate -> NADH + CO2 + 4MOP  (cytosol)

L-isoleucine degradation I
1. (S)-3-methyl-2-oxopentanoate:NAD+ 2-oxidoreductase (CoA-methylbutanoylating), EC 1.2.1.-, 1.2.1.25
   NAD + CoA + 3MOP -> NADH + CO2 + 2-Methylbutyryl-CoA  (cytosol)

superpathway of (Kdo)2-lipid A biosynthesis
1. D-arabinose-5-phosphate aldose-ketose-isomerase, EC 5.3.1.13
   D-Ribulose5-phosphate -> D-Arabinose5-phosphate  (cytosol)

Toluene degradation
1. 4-Hydroxybenzaldehyde:NADP+ oxidoreductase, EC 1.2.1.7
   H2O + NADP + p-Hydroxybenzaldehyde -> NADPH + 2 H+ + 4-Hydroxybenzoate  (cytosol)